# Biotin metabolism - Amycolatopsis mediterranei RB
KEGG pathway amz00780
Organism: Amycolatopsis mediterranei RB (Prokaryotes > Bacteria > Actinomycetota > Amycolatopsis)
Projected from a reference pathway through KEGG orthologs, so not all of it need apply to this organism.
Class: Metabolism > Metabolism of cofactors and vitamins

Biotin (vitamin H or vitamin B7) is the essential cofactor of biotin-dependent carboxylases, such as pyruvate carboxylase and acetyl-CoA carboxylase. Mammals cannot synthesize biotin, while in bacteria, fungi, and plants it is synthesized from pimelate thioester through different pathways. In E. coli and many organisms, pimelate thioester is derived from malonyl-ACP. The pathway starts with the methylation to malonyl-ACP methyl ester, followed by the fatty acid chain elongation cycle to form pimeloyl-ACP methyl ester, which is then demethylated to form pimeloyl-ACP. Pimeloyl-ACP is converted to biotin through the final four steps in the biotin bicyclic ring assembly, which are conserved among biotin-producing organisms. In B. subtilis, biotin is derived from pimeloyl-ACP formed by oxidative cleavage of long-chain acyl-ACPs. Some bacteria synthesize biotin from pimeloyl-CoA derived from pimelate. Biotin is covalently attached to biotin-dependent carboxylase by biotin protein ligase, also known as holocarboxylase synthase in mammals, to form an active holocarboxylase. After degradation of the biotinylated carboxylase into biocytin, it is further degraded by biotinidase to release free biotin, which is recycled in holocarboxylase synthesis. Biotin is catabolized by beta-oxidation of the valeric acid side chain or oxidation of sulfur in the heterocyclic ring.

Biotin biosynthesis, pimeloyl-ACP/CoA => biotin (module M00123, complete in this genome):
Step 1: Pimeloyl-[acyl-carrier protein] => 8-Amino-7-oxononanoate. Pimeloyl-[acyl-carrier protein] + L-Alanine <=> 8-Amino-7-oxononanoate + Acyl-carrier protein + CO2 (R10124, EC 2.3.1.47). Catalysed by 8-amino-7-oxononanoate synthase: bioF (B737_2042).
Step 2: New starting compound: Pimeloyl-CoA => 8-Amino-7-oxononanoate. Pimeloyl-CoA + L-Alanine <=> 8-Amino-7-oxononanoate + CoA + CO2 (R03210, EC 2.3.1.47). Catalysed by 8-amino-7-oxononanoate synthase: bioF.
Step 3: 8-Amino-7-oxononanoate => 7,8-Diaminononanoate. S-Adenosyl-L-methionine + 8-Amino-7-oxononanoate <=> S-Adenosyl-4-methylthio-2-oxobutanoate + 7,8-Diaminononanoate (R03231, EC 2.6.1.62). Catalysed by adenosylmethionine---8-amino-7-oxononanoate aminotransferase: bioA (B737_2192).
Step 4: 7,8-Diaminononanoate => Dethiobiotin. ATP + 7,8-Diaminononanoate + CO2 <=> ADP + Orthophosphate + Dethiobiotin (R03182, EC 6.3.3.3). Catalysed by dethiobiotin synthetase: bioD (B737_2195).
Step 5: Dethiobiotin => Biotin. Dethiobiotin + Sulfur donor + 2 S-Adenosyl-L-methionine + 2 e- + 2 H+ <=> Biotin + 2 L-Methionine + 2 5'-Deoxyadenosine (R01078, EC 2.8.1.6). Catalysed by biotin synthase: bioB (B737_2196).

Further reactions:
* Malonyl-[acp] methyl ester => 3-Ketoglutaryl-[acp] methyl ester. Malonyl-[acp] methyl ester + Malonyl-[acyl-carrier protein] <=> 3-Ketoglutaryl-[acp] methyl ester + CO2 + Acyl-carrier protein (R10115, EC 2.3.1.179). Catalysed by 3-oxoacyl-[acyl-carrier-protein] synthase II: fabF (B737_2083), fabF (B737_3960), fabF (B737_3996).
* 3-Ketoglutaryl-[acp] methyl ester => 3-Hydroxyglutaryl-[acp] methyl ester. 3-Ketoglutaryl-[acp] methyl ester + NADPH + H+ <=> 3-Hydroxyglutaryl-[acp] methyl ester + NADP+ (R10116, EC 1.1.1.100). Catalysed by 3-oxoacyl-[acyl-carrier protein] reductase: fabG (B737_2333), fabG (B737_3110), fabG (B737_2975), fabG (B737_3344), fabG (B737_3994), B737_5361, B737_5365, B737_7351, B737_5570, fabG (B737_5629), fabG (B737_0208), fabG (B737_9097), B737_3432, fabG (B737_3770), fabG (B737_1327), B737_1428, fabG (B737_9191).
* Glutaryl-[acp] methyl ester => 3-Ketopimeloyl-[acp] methyl ester. Glutaryl-[acp] methyl ester + Malonyl-[acyl-carrier protein] <=> 3-Ketopimeloyl-[acp] methyl ester + CO2 + Acyl-carrier protein (R10119, EC 2.3.1.179). Catalysed by 3-oxoacyl-[acyl-carrier-protein] synthase II: fabF.
* 3-Ketopimeloyl-[acp] methyl ester => 3-Hydroxypimeloyl-[acp] methyl ester. 3-Ketopimeloyl-[acp] methyl ester + NADPH + H+ <=> 3-Hydroxypimeloyl-[acp] methyl ester + NADP+ (R10120, EC 1.1.1.100). Catalysed by 3-oxoacyl-[acyl-carrier protein] reductase: fabG, B737_5361, B737_5365, B737_7351, B737_5570, B737_3432, B737_1428.
* 8-Amino-7-(carboxyamino)nonanoate => Dethiobiotin. 8-Amino-7-(carboxyamino)nonanoate + ATP <=> Dethiobiotin + ADP + Orthophosphate (R12934, EC 6.3.3.3). Catalysed by dethiobiotin synthetase: bioD.
* Biotin => Biotinyl-5'-AMP. ATP + Biotin <=> Diphosphate + Biotinyl-5'-AMP (R01074, EC 6.3.4.15). Catalysed by BirA family transcriptional regulator, biotin operon repressor / biotin---[acetyl-CoA-carboxylase] ligase: birA (B737_0970).
* Biotinyl-5'-AMP => Holo-[carboxylase]. Biotinyl-5'-AMP + Apo-[carboxylase] <=> AMP + Holo-[carboxylase] (R05145, EC 6.3.4.15). Catalysed by BirA family transcriptional regulator, biotin operon repressor / biotin---[acetyl-CoA-carboxylase] ligase: birA.

Modules complete in this genome:
* Biotin biosynthesis, pimeloyl-ACP/CoA => biotin (M00123)
